One subsystem of AGORA2 Escherichia coli FDA506, a genome-scale metabolic model of Escherichia coli FDA506, version 2.01: 8 reactions and 9 genes.

- CMP-N-acetyl-beta-neuraminate(2-) + alpha-N-acetylneuraminosyl-(2->3)-beta-D-galactosyl-(1->4)-beta-D-glucosylceramide(1-) <=> CMP + GD3 + H+ in the cytosol. CMP-N-acetylneuraminate:alpha-N-acetylneuraminyl-2,3-beta-D-galactoside alpha-2,8-N-acetylneuraminyltransferase, encoded by BE93_RS20160 or WP_000347215.1.
- alpha-N-Acetylneuraminyl-2,3-beta-D-galactosyl-R + CMP-N-acetyl-beta-neuraminate(2-) <=> alpha-N-Acetylneuraminyl-2,8-alpha-N-acetylneuraminyl-2,3-beta-D- galactosyl-R + CMP + H+ in the cytosol. CMP-N-acetylneuraminate:alpha-N-acetylneuraminyl-2,3-beta-D-galactoside alpha-2,8-N-acetylneuraminyltransferase, encoded by WP_000347215.1 or BE93_RS20160.
- N-acetylneuraminate + GT1b <=> GQ1 + H2O in the cytosol. Acylneuraminyl hydrolase, encoded by WP_000871478.1.
- N-acetylneuraminate + D-galactosyl-N-acylsphingosine + H+ <=> N-Acetylneuraminyl-Galactosylceramide + H2O in the cytosol. Acylneuraminyl hydrolase, encoded by WP_000871478.1.
- D-galactopyranose 1-phosphate + H2O <=> L-Galactose + phosphate in the cytosol. beta-L-galactose-1-phosphate phosphohydrolase, encoded by WP_001302045.1.
- Dolichyl phosphate D-mannose, human liver homolog + 10 H2O <=> dolichyl phosphate(2-) + 10 H+ + 10 D-Mannose in the cytosol. Dolichyl-beta-D-mannosyl-phosphate dolichylphosphohydrolase, encoded by WP_001302384.1.
- ganglioside GM1 + H2O <=> N-Acetyl-D-galactosaminyl-1,4-beta-N-acetylneuraminyl-2,3-alpha-D- galactosyl-1,4-beta-D-glucosylceramide + D-Galactose in the cytosol. D-Galactosyl-N-acetyl-D-galactosaminyl-(N-acetylneuraminyl)-D- galactosyl-D-glucosylceramide galactohydrolase, encoded by BE93_RS20550 or WP_000177948.1.
- D-Galactosyl-1,4-beta-D-glucosyl-R + UDP-D-galactose(2-) <=> D-Galactosyl-1,3-beta-D-galactosyl-1,4-beta-D-glucosyl-R + H+ + UDP in the cytosol. UDP-alpha-D-galactose:D-galactosyl-(1->4)-beta-D-glucosyl-R 3-beta-galactosyltransferase, encoded by WP_000139661.1 or BE93_RS21530.

Subsystem: N-glycan degradation